Lipoic acid metabolism in Chlamydia trachomatis
Subsystem of 813.94 (emmamglass/Bacterial_Pathogens_GENRE_Database), a genome-scale metabolic model of Chlamydia trachomatis. It holds 4 reactions and 3 genes.
The model file names no subsystems; reactions are grouped by the subsystem or pathway that their identifiers have in BiGG, VMH, KEGG or MetaCyc, so a group may be only a fragment of its pathway.
Gene identifiers with a prefix, such as pcre:NCTC12858_00622, appear to be sequence matches in KEGG and can belong to other species.

1. lipoyl-[acp]:protein N6-lipoyltransferase, EC 2.3.1.181
   Lipoyl-ACP + Apoprotein ⇌ Protein N6-(lipoyl)lysine + H+ + ACP  (cytosol)
   Genes: pcre:NCTC12858_00622

2. octanoyl-[acp]:protein N6-octanoyltransferase, EC 2.3.1.181
   Apoprotein + Octanoyl-ACP ⇌ Protein N6-(octanoyl)lysine + H+ + ACP  (cytosol)
   Genes: pcre:NCTC12858_00622

3. rxn07585, EC 2.7.7.63
   Lipoyl-AMP + Apoprotein ⇌ AMP + 2 H+ + Protein N6-(lipoyl)lysine  (cytosol)
   Genes: ctrd:SOTOND1_00295 or ctr:CT_499

4. ATP:lipoate adenylyltransferase, EC 2.7.7.63
   (R)-Lipoic acid + ATP → PPi + Lipoyl-AMP  (cytosol)
   Genes: ctrd:SOTOND1_00295 or ctr:CT_499